Pathway: Nitrogen cycle - Rhodopseudomonas palustris BisA53
KEGG pathway rpe01310
Organism: Rhodopseudomonas palustris BisA53 (Prokaryotes > Bacteria > Alphaproteobacteria > Rhodopseudomonas)
Projected from a reference pathway through KEGG orthologs, so not all of it need apply to this organism.
Class: Pathway map

[Assimilatory nitrate reduction, nitrate => ammonia (module M00531, complete in this genome)]
1) Nitrate => Nitrite. Nitrite + Acceptor + H2O <=> Nitrate + Reduced acceptor (R00798, EC 1.7.99.-). Catalysed by assimilatory nitrate reductase catalytic subunit: RPE_1258.
2) Nitrite => Ammonia. Ammonia + 2 H2O + 6 Oxidized ferredoxin <=> Nitrite + 6 Reduced ferredoxin + 6 H+ (R00790, EC 1.7.7.1). Catalysed by ferredoxin-nitrite reductase: RPE_1260. Alternatively: Ammonia + 3 NAD+ + 2 H2O <=> Nitrite + 3 NADH + 3 H+ (R00787, EC 1.7.1.4). Catalysed by nitrite reductase [NAD(P)H] large subunit: RPE_1261. Alternatively: Ammonia + 3 NADP+ + 2 H2O <=> Nitrite + 3 NADPH + 3 H+ (R00789, EC 1.7.1.4). Catalysed by nitrite reductase [NAD(P)H] large subunit: RPE_1261.

[Denitrification, nitrate => nitrogen (module M00529, partly present)]
1) Nitrate => Nitrite. Reaction R00798 (RPE_1258), as in step 1 of module M00531.
2) Nitrite => Nitric oxide. Nitric oxide + H2O + Ferricytochrome c <=> Nitrite + Ferrocytochrome c + H+ (R00783, EC 1.7.2.1). Catalysed by nitrite reductase (NO-forming): RPE_4071. Alternatively: Nitric oxide + H2O + Oxidized azurin <=> Nitrite + Reduced azurin + H+ (R00785, EC 1.7.2.1). Catalysed by nitrite reductase (NO-forming): RPE_4071.
3) Nitric oxide => Nitrous oxide. 2 Nitric oxide + 2 Ferrocytochrome c + 2 H+ <=> Nitrous oxide + 2 Ferricytochrome c + H2O (R00294, EC 1.7.2.5). Catalysed by nitric oxide reductase subunit C: RPE_0622; nitric oxide reductase subunit B: RPE_0621.
4) Nitrous oxide => Nitrogen. Nitrogen + 2 Ferricytochrome c + H2O <=> Nitrous oxide + 2 Ferrocytochrome c + 2 H+ (R02804, EC 1.7.2.4). Catalysed by nitrous-oxide reductase: RPE_3095.

[Further reactions]
Nitrogen => Ammonia. 16 ATP + Nitrogen + 8 Reduced ferredoxin + 8 H+ + 16 H2O <=> 16 Orthophosphate + 16 ADP + 8 Oxidized ferredoxin + 2 Ammonia + Hydrogen (R05185, EC 1.18.6.1). Catalysed by nitrogenase delta subunit: RPE_3882; nitrogenase molybdenum-iron protein alpha chain: RPE_3883, RPE_4532; nitrogenase iron protein NifH: RPE_3190, RPE_3884, RPE_4533; nitrogenase molybdenum-iron protein beta chain: RPE_3188, RPE_3881, RPE_4531.

[Modules complete in this genome]
Assimilatory nitrate reduction, nitrate => ammonia (M00531)
Nitrogen fixation, nitrogen => ammonia (M00175)
